Model Exported from COBRA Toolbox (emilpaulitz/PCM): MetaCyc:L-proline biosynthesis III (from L-ornithine)
Organism: an organism or community that the file does not name
4 reactions.

1. L-ornithine:2-oxo-acid aminotransferase (R00667), EC 2.6.1.13
   alpha-Ketoglutarate, 2-Oxoglutarate + L-Ornithine + H+, proton + 0.447846 prot_standard -> Glutamate + L-glutamic  (chloroplast)
   Note: Evidence and GPR from Uniprot or BRENDA

2. L-ornithine:2-oxo-acid aminotransferase (reversible) (R00667_REV), EC 2.6.1.13
   Glutamate + L-glutamic + 0.447846 prot_standard -> alpha-Ketoglutarate, 2-Oxoglutarate + L-Ornithine + H+, proton  (chloroplast)
   Note: Evidence and GPR from Uniprot or BRENDA

3. (spontaneous) (reversible) (R03314_REV)
   H2O, water + H+, proton + (S)-1-pyrroline-5-carboxylate -> L-glutamic  (chloroplast)

4. (spontaneous) (R03314)
   L-glutamic -> H2O, water + H+, proton + (S)-1-pyrroline-5-carboxylate  (chloroplast)